Pathway: Ribosome - Clostridium botulinum E3
KEGG pathway cbt03010
Organism: Clostridium botulinum E3 (Prokaryotes > Bacteria > Clostridia > Clostridium)
Derived from the reference map by orthology, which does not show that the pathway is active here.
Class: Genetic Information Processing > Translation

[Genes]
rrsI (CLH_0008): 16S ribosomal RNA [K01977]
rrsJ (CLH_0183): 16S ribosomal RNA [K01977]
rrsK (CLH_0430): 16S ribosomal RNA [K01977]
rrsA (CLH_3161): 16S ribosomal RNA [K01977]
rrsB (CLH_3172): 16S ribosomal RNA [K01977]
rrsC (CLH_3278): 16S ribosomal RNA [K01977]
rrsD (CLH_3282): 16S ribosomal RNA [K01977]
rrsE (CLH_3288): 16S ribosomal RNA [K01977]
rrsF (CLH_3292): 16S ribosomal RNA [K01977]
rrsG (CLH_3296): 16S ribosomal RNA [K01977]
rrsH (CLH_3310): 16S ribosomal RNA [K01977]
rrlI (CLH_0010): 23S ribosomal RNA [K01980]
rrlJ (CLH_0187): 23S ribosomal RNA [K01980]
rrlK (CLH_0433): 23S ribosomal RNA [K01980]
rrlA (CLH_3159): 23S ribosomal RNA [K01980]
rrlB (CLH_3170): 23S ribosomal RNA [K01980]
rrlC (CLH_3276): 23S ribosomal RNA [K01980]
rrlD (CLH_3280): 23S ribosomal RNA [K01980]
rrlE (CLH_3286): 23S ribosomal RNA [K01980]
rrlF (CLH_3290): 23S ribosomal RNA [K01980]
rrlG (CLH_3294): 23S ribosomal RNA [K01980]
rrlH (CLH_3308): 23S ribosomal RNA [K01980]
rrfI (CLH_0011): 5S ribosomal RNA [K01985]
rrfJ (CLH_0188): 5S ribosomal RNA [K01985]
rrfM (CLH_3130): 5S ribosomal RNA [K01985]
rrfA (CLH_3158): 5S ribosomal RNA [K01985]
rrfB (CLH_3169): 5S ribosomal RNA [K01985]
rrfC (CLH_3275): 5S ribosomal RNA [K01985]
rrfD (CLH_3279): 5S ribosomal RNA [K01985]
rrfE (CLH_3285): 5S ribosomal RNA [K01985]
rrfF (CLH_3289): 5S ribosomal RNA [K01985]
rrfG (CLH_3293): 5S ribosomal RNA [K01985]
rrfN (CLH_3302): 5S ribosomal RNA [K01985]
rrfH (CLH_3307): 5S ribosomal RNA [K01985]
CLH_0541: putative 30S ribosomal protein S1 homolog [K02945]
CLH_1767: 4-hydroxy-3-methylbut-2-enyl diphosphate reductase [K02945]
rpsB (CLH_1209): 30S ribosomal protein S2 [K02967]
rpsC (CLH_0243): 30S ribosomal protein S3 [K02982]
rpsD (CLH_0265): 30S ribosomal protein S4 [K02986]
rpsE (CLH_0254): 30S ribosomal protein S5 [K02988]
rpsF (CLH_3381): 30S ribosomal protein S6 [K02990]
rpsG (CLH_0233): 30S ribosomal protein S7 [K02992]
rpsH (CLH_0251): 30S ribosomal protein S8 [K02994]
rpsI (CLH_0273): 30S ribosomal protein S9 [K02996]
rpsJ (CLH_0236): 30S ribosomal protein S10 [K02946]
rpsK (CLH_0264): 30S ribosomal protein S11 [K02948]
rpsL (CLH_0232): 30S ribosomal protein S12 [K02950]
rpsM (CLH_0263): 30S ribosomal protein S13 [K02952]
rpsN (CLH_0250): 30S ribosomal protein S14 [K02954]
rpsO (CLH_1229): 30S ribosomal protein S15 [K02956]
rpsP (CLH_1197): 30S ribosomal protein S16 [K02959]
rpsQ (CLH_0246): 30S ribosomal protein S17 [K02961]
rpsR (CLH_3379): 30S ribosomal protein S18 [K02963]
rpsS (CLH_0241): 30S ribosomal protein S19 [K02965]
rpsT (CLH_0850): 30S ribosomal protein S20 [K02968]
rpsU (CLH_0866): 30S ribosomal protein S21 [K02970]
rplA (CLH_0227): 50S ribosomal protein L1 [K02863]
rplB (CLH_0240): 50S ribosomal protein L2 [K02886]
rplC (CLH_0237): 50S ribosomal protein L3 [K02906]
rplD (CLH_0238): 50S ribosomal protein L4 [K02926]
rplE (CLH_0249): 50S ribosomal protein L5 [K02931]
rplF (CLH_0252): 50S ribosomal protein L6 [K02933]
rplI (CLH_3376): 50S ribosomal protein L9 [K02939]
rplJ (CLH_0228): 50S ribosomal protein L10 [K02864]
rplK (CLH_0226): 50S ribosomal protein L11 [K02867]
rplL (CLH_0229): 50S ribosomal protein L7/L12 [K02935]
rplM (CLH_0272): 50S ribosomal protein L13 [K02871]
rplN (CLH_0247): 50S ribosomal protein L14 [K02874]
rplO (CLH_0256): 50S ribosomal protein L15 [K02876]
rplP (CLH_0244): 50S ribosomal protein L16 [K02878]
rplQ (CLH_0267): 50S ribosomal protein L17 [K02879]
rplR (CLH_0253): 50S ribosomal protein L18 [K02881]
rplS (CLH_1201): 50S ribosomal protein L19 [K02884]
rplT (CLH_2247): 50S ribosomal protein L20 [K02887]
rplU (CLH_0562): 50S ribosomal protein L21 [K02888]
rplV (CLH_0242): 50S ribosomal protein L22 [K02890]
rplW (CLH_0239): 50S ribosomal protein L23 [K02892]
rplX (CLH_0248): 50S ribosomal protein L24 [K02895]
rplY (CLH_2024): 50S ribosomal protein L25 [K02897]
rplY (CLH_2025): 50S ribosomal protein L25 [K02897]
rpmA (CLH_0564): 50S ribosomal protein L27 [K02899]
rpmB (CLH_1176): 50S ribosomal protein L28 [K02902]
rpmC (CLH_0245): 50S ribosomal protein L29 [K02904]
rpmD (CLH_0255): 50S ribosomal protein L30 [K02907]
rpmE (CLH_0471): 50S ribosomal protein L31 [K02909]
rpmF (CLH_1188): 50S ribosomal protein L32 [K02911]
rpmG (CLH_0223): 50S ribosomal protein L33 [K02913]
rpmH (CLH_3398): 50S ribosomal protein L34 [K02914]
rpmI (CLH_2248): 50S ribosomal protein L35 [K02916]
rpmJ (CLH_0262): 50S ribosomal protein L36 [K02919]
